# Cardiolipin Biosynthesis CL(i-14:0/a-13:0/a-21:0/i-15:0)[rac] (SMP0358516)

Organism: Homo sapiens
Category: Metabolite Pathway / Metabolic

## Reactions among these elements
1. Dihydroxyacetone phosphate + NADH => Glycerol 3-phosphate + NAD; enzyme: Glycerol-3-phosphate dehydrogenase [NAD(+)], cytoplasmic (GPD1)
2. Isotetradecanoyl-CoA + Glycerol 3-phosphate => Coenzyme A + LysoPA(i-14:0/0:0); enzyme: Glycerol-3-phosphate acyltransferase (GPAM)
3. LysoPA(i-14:0/0:0) + Anteisotridecanoyl-CoA => PA(i-14:0/a-13:0) + Coenzyme A; enzyme: 1-Acyl-sn-glycerol-3-phosphate acyltransferase epsilon (AGPAT5)
4. Cytidine triphosphate + PA(i-14:0/a-13:0) => Pyrophosphate + CDP-DG(i-14:0/a-13:0); enzyme: Phosphatidate cytidylyltransferase 2 (CDS2)
5. CDP-DG(i-14:0/a-13:0) + Glycerol 3-phosphate => PGP(i-14:0/a-13:0) + Cytidine monophosphate; enzyme: CDP-diacylglycerol--glycerol-3-phosphate 3-phosphatidyltransferase, mitochondrial (PGS1)

## Proteins
Glycerol-3-phosphate dehydrogenase [NAD(+)], cytoplasmic (GPD1, P21695); 1-Acyl-sn-glycerol-3-phosphate acyltransferase epsilon (AGPAT5, Q9NUQ2); Phosphatidate cytidylyltransferase 2 (CDS2, O95674); CDP-diacylglycerol--glycerol-3-phosphate 3-phosphatidyltransferase, mitochondrial (PGS1, Q32NB8); Phosphatidylglycerophosphatase and protein-tyrosine phosphatase 1 (PTPMT1, Q8WUK0); Cardiolipin synthase (CRLS1, Q9UJA2); Glycerol-3-phosphate acyltransferase

## Genes in the diagram
GPAM

## Metabolites
Anteisotridecanoyl-CoA; CDP-DG(a-21:0/i-15:0); CDP-DG(i-14:0/a-13:0); Coenzyme A; Cytidine monophosphate; Cytidine triphosphate; Dihydroxyacetone phosphate; Glycerol 3-phosphate; Hydrogen Ion; Isotetradecanoyl-CoA; LysoPA(i-14:0/0:0); NAD; NADH; PA(i-14:0/a-13:0); PG(16:0/16:0); PGP(i-14:0/a-13:0); Phosphate; Pyrophosphate; Water

## Description
Cardiolipin (CL) is an important component of the inner mitochondrial membrane where it constitutes about 20% of the total lipid composition. It is essential for the optimal function of numerous enzymes that are involved in mitochondrial energy metabolism (Wikipedia). Cardiolipin biosynthesis occurs mainly in the mitochondria, but there also exists an alternative synthesis route for CDP-diacylglycerol that takes place in the endoplasmic reticulum. This second route may supplement this pathway. All membrane-localized enzymes are coloured dark green in the image. First, dihydroxyacetone phosphate (or glycerone phosphate) from glycolysis is used by the cytosolic enzyme glycerol-3-phosphate dehydrogenase [NAD(+)] to synthesize sn-glycerol 3-phosphate. Second, the mitochondrial outer membrane enzyme glycerol-3-phosphate acyltransferase esterifies an acyl-group to the sn-1 position of sn-glycerol 3-phosphate to form 1-acyl-sn-glycerol 3-phosphate (lysophosphatidic acid or LPA). Third, the enzyme 1-acyl-sn-glycerol-3-phosphate acyltransferase converts LPA into phosphatidic acid (PA or 1,2-diacyl-sn-glycerol 3-phosphate) by esterifying an acyl-group to the sn-2 position of the glycerol backbone. PA is then transferred to the inner mitochondrial membrane to continue cardiolipin synthesis. Fourth, magnesium-dependent phosphatidate cytidylyltransferase catalyzes the conversion of PA into CDP-diacylglycerol. Fifth, CDP-diacylglycerol--glycerol-3-phosphate 3-phosphatidyltransferase synthesizes phosphatidylglycerophosphate (PGP). Sixth, phosphatidylglycerophosphatase and protein-tyrosine phosphatase dephosphorylates PGP to form phosphatidylglycerol (PG). Last, cardiolipin synthase catalyzes the synthesis of cardiolipin by transferring a phosphatidyl group from a second CDP-diacylglycerol to PG. It requires a divalent metal cation cofactor.

## References
PMID 16678169, PMID 21173190, PMID 22409430, PMID 18238778, PMID 24549054, PMID 7772607, PMID 14702039, PMID 17974005